One subsystem of RA9 (SystemsBioinformatics/pub-data), a genome-scale metabolic model of Pseudomonas putida KT2440: 5 reactions and 3 genes.

reaction | equation | compartment | EC | gene rule | PMID
GDP pyrophosphokinase;GDP diphosphokinase | ATP + GDP → AMP + ppGpp | system | 2.7.6.5 | PP_1656 or PP_5302 | -
guanosine-3',5'-bis(diphosphate) 3'-diphosphatase | ppGpp + H2O → GDP + diphosphate + H+ | system | 3.1.7.2 | PP_5302 | -
GDP kinase | ATP + GDP → ADP + GTP | system | 2.7.4.6 | PP_0849 | -
GTP pyrophosphokinase | ATP + GTP → AMP + pppGpp | system | 2.7.6.5 | PP_1656 | -
guanosine 3'-diphosphate 5'-triphosphate 3'-diphosphatase | pppGpp + H2O → GTP + diphosphate + H+ | system | 3.1.7.2 | PP_5302 | 365225

Genes: PP_1656, PP_5302, PP_0849

Subsystem: ppGpp biosynthesis